blankName (saracardoso/Metabolic_Models): Keratan sulfate degradation
Organism: Homo sapiens
76 reactions and 13 genes.

reaction | equation | compartment | EC | gene rule | PMID
MAR07373 | H2O + keratan sulfate I -> 6-deoxy-L-galactose + keratan sulfate I, degradation product 1 | extracellular | 3.2.1.51 | FUCA2 or FUCA1 | - Closed in the default model.
MAR07375 | H2O + keratan sulfate I -> 6-deoxy-L-galactose + keratan sulfate I, degradation product 1 | lysosome | 3.2.1.51 | FUCA2 or FUCA1 | -
MAR07376 | H2O + keratan sulfate I, degradation product 1 -> [protein]-L-asparagine + keratan sulfate I, degradation product 2 | lysosome | 3.5.1.26 | AGA | -
MAR07377 | H2O + keratan sulfate I, degradation product 2 -> keratan sulfate I, degradation product 3 + N-acetylglucosamine | lysosome | 3.2.1.96 | ENGASE | -
MAR07378 | H2O + keratan sulfate I, degradation product 3 -> keratan sulfate I, degradation product 4 + N-acetylneuraminate | lysosome | 3.1.6.4, 3.2.1.18, 3.2.1.23, 3.4.16.5 | CTSA and GALNS and GLB1 and NEU1 | -
MAR07379 | H2O + keratan sulfate I, degradation product 4 -> H+ + keratan sulfate I, degradation product 5 + sulfate | lysosome | 3.1.6.4, 3.2.1.18, 3.2.1.23, 3.4.16.5 | CTSA and GALNS and GLB1 and NEU1 | -
MAR07380 | 2 H2O + keratan sulfate I, degradation product 5 -> 2 galactose + keratan sulfate I, degradation product 6 | lysosome | 3.1.6.4, 3.2.1.18, 3.2.1.23, 3.4.16.5 | CTSA and GALNS and GLB1 and NEU1 | -
MAR07381 | H2O + keratan sulfate I, degradation product 6 -> H+ + keratan sulfate I, degradation product 7 + sulfate | lysosome | 3.1.6.14 | GNS | -
MAR07383 | 2 H2O + keratan sulfate I, degradation product 7 -> keratan sulfate I, degradation product 8 + 2 N-acetylglucosamine | lysosome | 3.2.1.52 | HEXB or HEXD or HEXA | -
MAR07384 | H2O + keratan sulfate I, degradation product 8 -> galactose + keratan sulfate I, degradation product 9 | lysosome | 3.1.6.4, 3.2.1.18, 3.2.1.23, 3.4.16.5 | CTSA and GALNS and GLB1 and NEU1 | -
MAR07385 | H2O + keratan sulfate I, degradation product 9 -> H+ + keratan sulfate I, degradation product 10 + sulfate | lysosome | 3.1.6.14 | GNS | -
MAR07386 | H2O + keratan sulfate I, degradation product 10 -> keratan sulfate I, degradation product 11 + N-acetylglucosamine | lysosome | 3.2.1.52 | HEXB or HEXD or HEXA | -
MAR07388 | H2O + keratan sulfate I, degradation product 11 -> galactose + keratan sulfate I, degradation product 12 | lysosome | 3.1.6.4, 3.2.1.18, 3.2.1.23, 3.4.16.5 | CTSA and GALNS and GLB1 and NEU1 | -
MAR07389 | H2O + keratan sulfate I, degradation product 12 -> H+ + keratan sulfate I, degradation product 13 + sulfate | lysosome | 3.1.6.14 | GNS | -
MAR07390 | H2O + keratan sulfate I, degradation product 13 -> keratan sulfate I, degradation product 14 + N-acetylglucosamine | lysosome | 3.2.1.52 | HEXB or HEXD or HEXA | -
MAR07392 | H2O + keratan sulfate I, degradation product 14 -> galactose + keratan sulfate I, degradation product 15 | lysosome | 3.1.6.4, 3.2.1.18, 3.2.1.23, 3.4.16.5 | CTSA and GALNS and GLB1 and NEU1 | -
MAR07393 | H2O + keratan sulfate I, degradation product 15 -> H+ + keratan sulfate I, degradation product 16 + sulfate | lysosome | 3.1.6.14 | GNS | -
MAR07394 | H2O + keratan sulfate I, degradation product 16 -> keratan sulfate I, degradation product 17 + N-acetylglucosamine | lysosome | 3.2.1.52 | HEXB or HEXD or HEXA | -
MAR07396 | H2O + keratan sulfate I, degradation product 17 -> galactose + keratan sulfate I, degradation product 18 | lysosome | 3.1.6.4, 3.2.1.18, 3.2.1.23, 3.4.16.5 | CTSA and GALNS and GLB1 and NEU1 | -
MAR07397 | H2O + keratan sulfate I, degradation product 18 -> H+ + keratan sulfate I, degradation product 19 + sulfate | lysosome | 3.1.6.14 | GNS | -
MAR07399 | H2O + keratan sulfate I, degradation product 19 -> keratan sulfate I, degradation product 20 + N-acetylglucosamine | lysosome | 3.2.1.52 | HEXB or HEXD or HEXA | -
MAR07400 | H2O + keratan sulfate I, degradation product 20 -> galactose + keratan sulfate I, degradation product 21 | lysosome | 3.1.6.4, 3.2.1.18, 3.2.1.23, 3.4.16.5 | CTSA and GALNS and GLB1 and NEU1 | -
MAR07401 | H2O + keratan sulfate I, degradation product 21 -> H+ + keratan sulfate I, degradation product 22 + sulfate | lysosome | 3.1.6.14 | GNS | -
MAR07402 | H2O + keratan sulfate I, degradation product 22 -> keratan sulfate I, degradation product 23 + N-acetylglucosamine | lysosome | 3.2.1.52 | HEXB or HEXD or HEXA | -
MAR07404 | H2O + keratan sulfate I, degradation product 23 -> galactose + keratan sulfate I, degradation product 24 | lysosome | 3.1.6.4, 3.2.1.18, 3.2.1.23, 3.4.16.5 | CTSA and GALNS and GLB1 and NEU1 | -
MAR07405 | H2O + keratan sulfate I, degradation product 24 -> H+ + keratan sulfate I, degradation product 25 + sulfate | lysosome | 3.1.6.14 | GNS | -
MAR07406 | H2O + keratan sulfate I, degradation product 25 -> keratan sulfate I, degradation product 26 + N-acetylglucosamine | lysosome | 3.2.1.52 | HEXB or HEXD or HEXA | -
MAR07408 | H2O + keratan sulfate I, degradation product 26 -> galactose + keratan sulfate I, degradation product 27 | lysosome | 3.1.6.4, 3.2.1.18, 3.2.1.23, 3.4.16.5 | CTSA and GALNS and GLB1 and NEU1 | -
MAR07409 | H2O + keratan sulfate I, degradation product 27 -> H+ + keratan sulfate I, degradation product 28 + sulfate | lysosome | 3.1.6.14 | GNS | -
MAR07410 | H2O + keratan sulfate I, degradation product 28 -> keratan sulfate I, degradation product 29 + N-acetylglucosamine | lysosome | 3.2.1.52 | HEXB or HEXD or HEXA | -
MAR07412 | H2O + keratan sulfate I, degradation product 29 -> galactose + keratan sulfate I, degradation product 30 | lysosome | 3.1.6.4, 3.2.1.18, 3.2.1.23, 3.4.16.5 | CTSA and GALNS and GLB1 and NEU1 | -
MAR07413 | H2O + keratan sulfate I, degradation product 30 -> H+ + keratan sulfate I, degradation product 31 + sulfate | lysosome | 3.1.6.14 | GNS | -
MAR07414 | H2O + keratan sulfate I, degradation product 31 -> keratan sulfate I, degradation product 32 + N-acetylglucosamine | lysosome | 3.2.1.52 | HEXB or HEXD or HEXA | -
MAR07416 | H2O + keratan sulfate I, degradation product 32 -> galactose + keratan sulfate I, degradation product 33 | lysosome | 3.1.6.4, 3.2.1.18, 3.2.1.23, 3.4.16.5 | CTSA and GALNS and GLB1 and NEU1 | -
MAR07417 | H2O + keratan sulfate I, degradation product 33 -> H+ + keratan sulfate I, degradation product 34 + sulfate | lysosome | 3.1.6.14 | GNS | -
MAR07419 | H2O + keratan sulfate I, degradation product 34 -> keratan sulfate I, degradation product 35 + N-acetylglucosamine | lysosome | 3.2.1.52 | HEXB or HEXD or HEXA | -
MAR07420 | H2O + keratan sulfate I, degradation product 35 -> galactose + keratan sulfate I, degradation product 36 | lysosome | 3.1.6.4, 3.2.1.18, 3.2.1.23, 3.4.16.5 | CTSA and GALNS and GLB1 and NEU1 | -
MAR07421 | H2O + keratan sulfate I, degradation product 36 -> H+ + keratan sulfate I, degradation product 37 + sulfate | lysosome | 3.1.6.14 | GNS | -
MAR07422 | H2O + keratan sulfate I, degradation product 37 -> keratan sulfate I, degradation product 38 + N-acetylglucosamine | lysosome | 3.2.1.52 | HEXB or HEXD or HEXA | -
MAR07424 | H2O + keratan sulfate I, degradation product 38 -> galactose + keratan sulfate I, degradation product 39 | lysosome | 3.1.6.4, 3.2.1.18, 3.2.1.23, 3.4.16.5 | CTSA and GALNS and GLB1 and NEU1 | -
MAR07425 | H2O + keratan sulfate I, degradation product 39 -> keratan sulfate I, degradation product 40 + N-acetylglucosamine | lysosome | 3.2.1.52 | HEXB or HEXD or HEXA | -
MAR07426 | H2O + keratan sulfate I, degradation product 40 -> galactose + keratan sulfate I, degradation product 41 | lysosome | 3.1.6.4, 3.2.1.18, 3.2.1.23, 3.4.16.5 | CTSA and GALNS and GLB1 and NEU1 | -
MAR07427 | H2O + keratan sulfate I, degradation product 41 -> (alpha-D-mannosyl)2-beta-D-mannosyl-N-acetylglucosamine + N-acetylglucosamine | lysosome | 3.2.1.52 | HEXB or HEXD or HEXA | -
MAR07423 | 2 H2O + keratan sulfate I, degradation product 36 -> H+ + keratan sulfate I, degradation product 38 + N-acetylglucosamine + sulfate | lysosome | 3.2.1.52 | HEXB or HEXD or HEXA | - Closed in the default model.
MAR07418 | 2 H2O + keratan sulfate I, degradation product 33 -> H+ + keratan sulfate I, degradation product 35 + N-acetylglucosamine + sulfate | lysosome | 3.2.1.52 | HEXB or HEXD or HEXA | - Closed in the default model.
MAR07415 | 2 H2O + keratan sulfate I, degradation product 30 -> H+ + keratan sulfate I, degradation product 32 + N-acetylglucosamine + sulfate | lysosome | 3.2.1.52 | HEXB or HEXD or HEXA | - Closed in the default model.
MAR07411 | 2 H2O + keratan sulfate I, degradation product 27 -> H+ + keratan sulfate I, degradation product 29 + N-acetylglucosamine + sulfate | lysosome | 3.2.1.52 | HEXB or HEXD or HEXA | - Closed in the default model.
MAR07407 | 2 H2O + keratan sulfate I, degradation product 24 -> H+ + keratan sulfate I, degradation product 26 + N-acetylglucosamine + sulfate | lysosome | 3.2.1.52 | HEXB or HEXD or HEXA | - Closed in the default model.
MAR07403 | 2 H2O + keratan sulfate I, degradation product 21 -> H+ + keratan sulfate I, degradation product 23 + N-acetylglucosamine + sulfate | lysosome | 3.2.1.52 | HEXB or HEXD or HEXA | - Closed in the default model.
MAR07398 | 2 H2O + keratan sulfate I, degradation product 18 -> H+ + keratan sulfate I, degradation product 20 + N-acetylglucosamine + sulfate | lysosome | 3.2.1.52 | HEXB or HEXD or HEXA | - Closed in the default model.
MAR07395 | 2 H2O + keratan sulfate I, degradation product 15 -> H+ + keratan sulfate I, degradation product 17 + N-acetylglucosamine + sulfate | lysosome | 3.2.1.52 | HEXB or HEXD or HEXA | - Closed in the default model.
MAR07391 | 2 H2O + keratan sulfate I, degradation product 12 -> H+ + keratan sulfate I, degradation product 14 + N-acetylglucosamine + sulfate | lysosome | 3.2.1.52 | HEXB or HEXD or HEXA | - Closed in the default model.
MAR07387 | 2 H2O + keratan sulfate I, degradation product 9 -> H+ + keratan sulfate I, degradation product 11 + N-acetylglucosamine + sulfate | lysosome | 3.2.1.52 | HEXB or HEXD or HEXA | - Closed in the default model.
MAR07382 | 3 H2O + keratan sulfate I, degradation product 6 -> H+ + keratan sulfate I, degradation product 8 + 2 N-acetylglucosamine + sulfate | lysosome | 3.2.1.52 | HEXB or HEXD or HEXA | - Closed in the default model.
MAR07455 | H2O + keratan sulfate II (core 2-linked) -> keratan sulfate II (core 2-linked), degradation product 1 + N-acetylneuraminate | lysosome | 3.1.6.4, 3.2.1.18, 3.2.1.23, 3.4.16.5 | CTSA and GALNS and GLB1 and NEU1 | -
MAR07456 | H2O + keratan sulfate II (core 2-linked), degradation product 1 -> H+ + keratan sulfate II (core 2-linked), degradation product 2 + sulfate | lysosome | 3.1.6.4, 3.2.1.18, 3.2.1.23, 3.4.16.5 | CTSA and GALNS and GLB1 and NEU1 | -
MAR07457 | 2 H2O + keratan sulfate II (core 2-linked), degradation product 2 -> 2 galactose + keratan sulfate II (core 2-linked), degradation product 3 | lysosome | 3.1.6.4, 3.2.1.18, 3.2.1.23, 3.4.16.5 | CTSA and GALNS and GLB1 and NEU1 | -
MAR07458 | H2O + keratan sulfate II (core 2-linked), degradation product 3 -> H+ + keratan sulfate II (core 2-linked), degradation product 4 + sulfate | lysosome | 3.1.6.14 | GNS | -
MAR07460 | H2O + keratan sulfate II (core 2-linked), degradation product 4 -> keratan sulfate II (core 2-linked), degradation product 5 + N-acetylglucosamine | lysosome | 3.2.1.52 | HEXB or HEXD or HEXA | -
MAR07461 | H2O + keratan sulfate II (core 2-linked), degradation product 5 -> galactose + keratan sulfate II (core 2-linked), degradation product 6 | lysosome | 3.1.6.4, 3.2.1.18, 3.2.1.23, 3.4.16.5 | CTSA and GALNS and GLB1 and NEU1 | -
MAR07462 | 2 H2O + keratan sulfate II (core 2-linked), degradation product 6 -> H+ + keratan sulfate II (core 2-linked), degradation product 8 + N-acetylglucosamine + sulfate | lysosome | 3.2.1.52 | HEXB or HEXD or HEXA | - Closed in the default model.
MAR07465 | H2O + keratan sulfate II (core 2-linked), degradation product 8 -> galactose + keratan sulfate II (core 2-linked), degradation product 9 | lysosome | 3.1.6.4, 3.2.1.18, 3.2.1.23, 3.4.16.5 | CTSA and GALNS and GLB1 and NEU1 | -
MAR07466 | H2O + keratan sulfate II (core 2-linked), degradation product 9 -> F1alpha + N-acetylglucosamine | lysosome | 3.2.1.52 | HEXB or HEXD or HEXA | -
MAR07467 | F1alpha + H2O -> core 6 + galactose | lysosome | 3.1.6.4, 3.2.1.18, 3.2.1.23, 3.4.16.5 | CTSA and GALNS and GLB1 and NEU1 | -
MAR07468 | core 6 + H2O -> N-acetylglucosamine + Tn-antigen | lysosome | - | - | -
MAR07469 | H+ + Tn-antigen + UDP -> [protein]-L-serine + UDP-N-acetyl-D-galactosamine | lysosome | 3.2.1.49 | NAGA | -
N-Acetylgalactosaminidase, Alpha- | H+ + Tn-antigen + UDP -> UDP-N-acetyl-D-galactosamine + Protein-Linked Serine Or Threonine Residue (O-Glycosylation Site) | lysosome | 3.2.1.49 | NAGA | 2174888, 2551294
MAR07463 | H2O + keratan sulfate II (core 2-linked), degradation product 6 -> H+ + keratan sulfate II (core 2-linked), degradation product 7 + sulfate | lysosome | 3.1.6.14 | GNS | -
MAR07464 | H2O + keratan sulfate II (core 2-linked), degradation product 7 -> keratan sulfate II (core 2-linked), degradation product 8 + N-acetylglucosamine | lysosome | 3.2.1.52 | HEXB or HEXD or HEXA | -
MAR07459 | 2 H2O + keratan sulfate II (core 2-linked), degradation product 3 -> H+ + keratan sulfate II (core 2-linked), degradation product 5 + N-acetylglucosamine + sulfate | lysosome | 3.2.1.52 | HEXB or HEXD or HEXA | - Closed in the default model.
MAR07484 | H2O + keratan sulfate II (core 4-linked) -> keratan sulfate II (core 4-linked), degradation product 1 + N-acetylneuraminate | lysosome | 3.1.6.4, 3.2.1.18, 3.2.1.23, 3.4.16.5 | CTSA and GALNS and GLB1 and NEU1 | -
MAR07485 | H2O + keratan sulfate II (core 4-linked), degradation product 1 -> H+ + keratan sulfate II (core 4-linked), degradation product 2 + sulfate | lysosome | 3.1.6.4, 3.2.1.18, 3.2.1.23, 3.4.16.5 | CTSA and GALNS and GLB1 and NEU1 | -
MAR07486 | 2 H2O + keratan sulfate II (core 4-linked), degradation product 2 -> 2 galactose + keratan sulfate II (core 4-linked), degradation product 3 | lysosome | 3.1.6.4, 3.2.1.18, 3.2.1.23, 3.4.16.5 | CTSA and GALNS and GLB1 and NEU1 | -
MAR07487 | H2O + keratan sulfate II (core 4-linked), degradation product 3 -> H+ + keratan sulfate II (core 4-linked), degradation product 4 + sulfate | lysosome | 3.1.6.14 | GNS | -
MAR07489 | 2 H2O + keratan sulfate II (core 4-linked), degradation product 4 -> keratan sulfate II (core 2-linked), degradation product 5 + 2 N-acetylglucosamine | lysosome | 3.2.1.52 | HEXB or HEXD or HEXA | -
MAR07488 | 3 H2O + keratan sulfate II (core 4-linked), degradation product 3 -> H+ + keratan sulfate II (core 2-linked), degradation product 5 + 2 N-acetylglucosamine + sulfate | lysosome | 3.2.1.52 | HEXB or HEXD or HEXA | - Closed in the default model.